# Flagellar assembly - Buchnera aphidicola Tuc7 (Acyrthosiphon pisum)
KEGG pathway bau02040
Organism: Buchnera aphidicola Tuc7 (Acyrthosiphon pisum) (Prokaryotes > Bacteria > Enterobacteria > Buchnera)
Projected from a reference pathway through KEGG orthologs, so not all of it need apply to this organism.
Class: Cellular Processes > Cell motility

Genes
  fliE (BUAPTUC7_072): flagellar hook-basal body complex protein FliE [K02408]
  fliF (BUAPTUC7_073): flagellar M-ring protein [K02409]
  fliG (BUAPTUC7_074): flagellar motor switch protein FliG [K02410]
  fliH (BUAPTUC7_075): flagellar assembly protein FliH [K02411]
  fliI (BUAPTUC7_076): flagellum-specific ATP synthase [K02412; EC 7.4.2.8]
  fliJ (BUAPTUC7_077): flagellar FliJ protein [K02413]
  fliK (BUAPTUC7_079): flagellar hook-length control protein [K02414]
  fliM (BUAPTUC7_080): flagellar motor switch protein FliM [K02416]
  fliN (BUAPTUC7_081): flagellar motor switch protein FliN [K02417]
  fliP (BUAPTUC7_082): flagellar biosynthetic protein FliP [K02419]
  fliQ (BUAPTUC7_083): flagellar biosynthetic protein FliQ [K02420]
  fliR (BUAPTUC7_084): flagellar biosynthetic protein FliR [K02421]
  flhA (BUAPTUC7_239): flagellar biosynthetic protein FlhA [K02400]
  flhB (BUAPTUC7_238): flagellar biosynthetic protein FlhB [K02401]
  flgA (BUAPTUC7_331): flagella basal-body P-ring formation protein FlgA precursor [K02386]
  flgC (BUAPTUC7_333): flagellar basal-body rod protein FlgC [K02388]
  flgD (BUAPTUC7_334): basal-body rod modification protein FlgD [K02389]
  flgE (BUAPTUC7_335): flagellar hook protein FlgE [K02390]
  flgF (BUAPTUC7_336): flagellar basal-body rod protein FlgF [K02391]
  flgG (BUAPTUC7_337): flagellar basal-body rod protein FlgG [K02392]
  flgH (BUAPTUC7_338): flagellar L-ring protein precursor [K02393]
  flgI (BUAPTUC7_339): flagellar P-ring protein precursor [K02394]
  flgJ (BUAPTUC7_340): flagellar protein FlgJ [K02395]
  flgK (BUAPTUC7_341): flagellar hook-associated protein 1 [K02396]
  flgN (BUAPTUC7_330): flagella synthesis protein FlgN [K02399]
  rpoD (BUAPTUC7_055): RNA polymerase sigma factor [K03086]
